Pathway: Fatty acid metabolism - Triticum urartu (red wild einkorn wheat)
KEGG pathway tua01212
Organism: Triticum urartu (red wild einkorn wheat) (Eukaryotes > Plants > Monocots > Grass family)
Genes are placed on KEGG's reference pathway by orthology. The organism may not use every step.
Class: Pathway map

Fatty acid biosynthesis, elongation (module M00083, complete in this genome):
1. Acetyl-[acyl-carrier protein] + Malonyl-[acyl-carrier protein] => Acetoacetyl-[acp]. Acetyl-[acyl-carrier protein] + Malonyl-[acyl-carrier protein] <=> Acetoacetyl-[acp] + CO2 + Acyl-carrier protein (R04355, EC 2.3.1.179). Catalysed by 3-oxoacyl-[acyl-carrier-protein] synthase II: 125512163, 125521150, 125536300, 125538404, 125541088, 125541089, 125551257.
2. Acetoacetyl-[acp] => (3R)-3-Hydroxybutanoyl-[acyl-carrier protein]. (3R)-3-Hydroxybutanoyl-[acyl-carrier protein] + NADP+ <=> Acetoacetyl-[acp] + NADPH + H+ (R04533, EC 1.1.1.100). Catalysed by 3-oxoacyl-[acyl-carrier protein] reductase: 125506325, 125510602, 125522248, 125527528, 125528081, 125538117, 125547681, 125549325.
3. (3R)-3-Hydroxybutanoyl-[acyl-carrier protein] => But-2-enoyl-[acyl-carrier protein]. (3R)-3-Hydroxybutanoyl-[acyl-carrier protein] <=> But-2-enoyl-[acyl-carrier protein] + H2O (R04428, EC 4.2.1.59). Catalysed by 3-hydroxyacyl-[acyl-carrier-protein] dehydratase: 125539151.
4. But-2-enoyl-[acyl-carrier protein] => Butyryl-[acp]. Butyryl-[acp] + NAD+ <=> But-2-enoyl-[acyl-carrier protein] + NADH + H+ (R04429, EC 1.3.1.9). Catalysed by enoyl-[acyl-carrier protein] reductase I: 125509018, 125509025, 125521786. Alternatively: Butyryl-[acp] + NADP+ <=> But-2-enoyl-[acyl-carrier protein] + NADPH + H+ (R04430, EC 1.3.1.10, 1.3.1.-). Catalysed by enoyl-[acyl-carrier protein] reductase I: 125509018, 125509025, 125521786; mitochondrial enoyl-[acyl-carrier protein] reductase / trans-2-enoyl-CoA reductase: 125508786, 125508791.
5. Butyryl-[acp] + Malonyl-[acyl-carrier protein] => 3-Oxohexanoyl-[acp]. Butyryl-[acp] + Malonyl-[acyl-carrier protein] <=> 3-Oxohexanoyl-[acp] + CO2 + Acyl-carrier protein (R04952, EC 2.3.1.179). Catalysed by 3-oxoacyl-[acyl-carrier-protein] synthase II: 125512163, 125521150, 125536300, 125538404, 125541088, 125541089, 125551257.
6. 3-Oxohexanoyl-[acp] => (3R)-3-Hydroxyhexanoyl-[acyl-carrier protein]. (3R)-3-Hydroxyhexanoyl-[acyl-carrier protein] + NADP+ <=> 3-Oxohexanoyl-[acp] + NADPH + H+ (R04953, EC 1.1.1.100). Catalysed by 3-oxoacyl-[acyl-carrier protein] reductase: 125506325, 125510602, 125522248, 125527528, 125528081, 125538117, 125547681, 125549325.
7. (3R)-3-Hydroxyhexanoyl-[acyl-carrier protein] => trans-Hex-2-enoyl-[acp]. (3R)-3-Hydroxyhexanoyl-[acyl-carrier protein] <=> trans-Hex-2-enoyl-[acp] + H2O (R04954, EC 4.2.1.59). Catalysed by 3-hydroxyacyl-[acyl-carrier-protein] dehydratase: 125539151.
8. trans-Hex-2-enoyl-[acp] => Hexanoyl-[acp]. Hexanoyl-[acp] + NAD+ <=> trans-Hex-2-enoyl-[acp] + NADH + H+ (R04955, EC 1.3.1.9). Catalysed by enoyl-[acyl-carrier protein] reductase I: 125509018, 125509025, 125521786. Alternatively: Hexanoyl-[acp] + NADP+ <=> trans-Hex-2-enoyl-[acp] + NADPH + H+ (R04956, EC 1.3.1.10, 1.3.1.-). Catalysed by enoyl-[acyl-carrier protein] reductase I: 125509018, 125509025, 125521786; mitochondrial enoyl-[acyl-carrier protein] reductase / trans-2-enoyl-CoA reductase: 125508786, 125508791.
9. Hexanoyl-[acp] + Malonyl-[acyl-carrier protein] => 3-Oxooctanoyl-[acp]. Hexanoyl-[acp] + Malonyl-[acyl-carrier protein] <=> 3-Oxooctanoyl-[acp] + CO2 + Acyl-carrier protein (R04957, EC 2.3.1.179). Catalysed by 3-oxoacyl-[acyl-carrier-protein] synthase II: 125512163, 125521150, 125536300, 125538404, 125541088, 125541089, 125551257.
10. 3-Oxooctanoyl-[acp] => (3R)-3-Hydroxyoctanoyl-[acyl-carrier protein]. (3R)-3-Hydroxyoctanoyl-[acyl-carrier protein] + NADP+ <=> 3-Oxooctanoyl-[acp] + NADPH + H+ (R04536, EC 1.1.1.100). Catalysed by 3-oxoacyl-[acyl-carrier protein] reductase: 125506325, 125510602, 125522248, 125527528, 125528081, 125538117, 125547681, 125549325.
11. (3R)-3-Hydroxyoctanoyl-[acyl-carrier protein] => trans-Oct-2-enoyl-[acp]. (3R)-3-Hydroxyoctanoyl-[acyl-carrier protein] <=> trans-Oct-2-enoyl-[acp] + H2O (R04537, EC 4.2.1.59). Catalysed by 3-hydroxyacyl-[acyl-carrier-protein] dehydratase: 125539151.
12. trans-Oct-2-enoyl-[acp] => Octanoyl-[acp]. Octanoyl-[acp] + NAD+ <=> trans-Oct-2-enoyl-[acp] + NADH + H+ (R04958, EC 1.3.1.9). Catalysed by enoyl-[acyl-carrier protein] reductase I: 125509018, 125509025, 125521786. Alternatively: Octanoyl-[acp] + NADP+ <=> trans-Oct-2-enoyl-[acp] + NADPH + H+ (R04959, EC 1.3.1.10, 1.3.1.-). Catalysed by enoyl-[acyl-carrier protein] reductase I: 125509018, 125509025, 125521786; mitochondrial enoyl-[acyl-carrier protein] reductase / trans-2-enoyl-CoA reductase: 125508786, 125508791.
13. Octanoyl-[acp] + Malonyl-[acyl-carrier protein] => 3-Oxodecanoyl-[acp]. Octanoyl-[acp] + Malonyl-[acyl-carrier protein] <=> 3-Oxodecanoyl-[acp] + CO2 + Acyl-carrier protein (R04960, EC 2.3.1.179). Catalysed by 3-oxoacyl-[acyl-carrier-protein] synthase II: 125512163, 125521150, 125536300, 125538404, 125541088, 125541089, 125551257.
14. 3-Oxodecanoyl-[acp] => (3R)-3-Hydroxydecanoyl-[acyl-carrier protein]. (3R)-3-Hydroxydecanoyl-[acyl-carrier protein] + NADP+ <=> 3-Oxodecanoyl-[acp] + NADPH (R04534, EC 1.1.1.100). Catalysed by 3-oxoacyl-[acyl-carrier protein] reductase: 125506325, 125510602, 125522248, 125527528, 125528081, 125538117, 125547681, 125549325.
15. (3R)-3-Hydroxydecanoyl-[acyl-carrier protein] => trans-Dec-2-enoyl-[acp]. (3R)-3-Hydroxydecanoyl-[acyl-carrier protein] <=> trans-Dec-2-enoyl-[acp] + H2O (R04535, EC 4.2.1.59). Catalysed by 3-hydroxyacyl-[acyl-carrier-protein] dehydratase: 125539151.
16. trans-Dec-2-enoyl-[acp] => Decanoyl-[acp]. Decanoyl-[acp] + NAD+ <=> trans-Dec-2-enoyl-[acp] + NADH + H+ (R04961, EC 1.3.1.9). Catalysed by enoyl-[acyl-carrier protein] reductase I: 125509018, 125509025, 125521786. Alternatively: Decanoyl-[acp] + NADP+ <=> trans-Dec-2-enoyl-[acp] + NADPH + H+ (R04962, EC 1.3.1.10, 1.3.1.-). Catalysed by enoyl-[acyl-carrier protein] reductase I: 125509018, 125509025, 125521786; mitochondrial enoyl-[acyl-carrier protein] reductase / trans-2-enoyl-CoA reductase: 125508786, 125508791.
17. Decanoyl-[acp] + Malonyl-[acyl-carrier protein] => 3-Oxododecanoyl-[acp]. Decanoyl-[acp] + Malonyl-[acyl-carrier protein] <=> 3-Oxododecanoyl-[acp] + CO2 + Acyl-carrier protein (R04963, EC 2.3.1.179). Catalysed by 3-oxoacyl-[acyl-carrier-protein] synthase II: 125512163, 125521150, 125536300, 125538404, 125541088, 125541089, 125551257.
18. 3-Oxododecanoyl-[acp] => (3R)-3-Hydroxydodecanoyl-[acyl-carrier protein]. (3R)-3-Hydroxydodecanoyl-[acyl-carrier protein] + NADP+ <=> 3-Oxododecanoyl-[acp] + NADPH + H+ (R04964, EC 1.1.1.100). Catalysed by 3-oxoacyl-[acyl-carrier protein] reductase: 125506325, 125510602, 125522248, 125527528, 125528081, 125538117, 125547681, 125549325.
19. (3R)-3-Hydroxydodecanoyl-[acyl-carrier protein] => trans-Dodec-2-enoyl-[acp]. (3R)-3-Hydroxydodecanoyl-[acyl-carrier protein] <=> trans-Dodec-2-enoyl-[acp] + H2O (R04965, EC 4.2.1.59). Catalysed by 3-hydroxyacyl-[acyl-carrier-protein] dehydratase: 125539151.
20. trans-Dodec-2-enoyl-[acp] => Dodecanoyl-[acyl-carrier protein]. Dodecanoyl-[acyl-carrier protein] + NAD+ <=> trans-Dodec-2-enoyl-[acp] + NADH + H+ (R04724, EC 1.3.1.9). Catalysed by enoyl-[acyl-carrier protein] reductase I: 125509018, 125509025, 125521786. Alternatively: Dodecanoyl-[acyl-carrier protein] + NADP+ <=> trans-Dodec-2-enoyl-[acp] + NADPH + H+ (R04725, EC 1.3.1.10, 1.3.1.-). Catalysed by enoyl-[acyl-carrier protein] reductase I: 125509018, 125509025, 125521786; mitochondrial enoyl-[acyl-carrier protein] reductase / trans-2-enoyl-CoA reductase: 125508786, 125508791.
21. Dodecanoyl-[acyl-carrier protein] + Malonyl-[acyl-carrier protein] => 3-Oxotetradecanoyl-[acp]. Dodecanoyl-[acyl-carrier protein] + Malonyl-[acyl-carrier protein] <=> 3-Oxotetradecanoyl-[acp] + CO2 + Acyl-carrier protein (R04726, EC 2.3.1.179). Catalysed by 3-oxoacyl-[acyl-carrier-protein] synthase II: 125512163, 125521150, 125536300, 125538404, 125541088, 125541089, 125551257.
22. 3-Oxotetradecanoyl-[acp] => (3R)-3-Hydroxytetradecanoyl-[acyl-carrier protein]. (3R)-3-Hydroxytetradecanoyl-[acyl-carrier protein] + NADP+ <=> 3-Oxotetradecanoyl-[acp] + NADPH + H+ (R04566, EC 1.1.1.100). Catalysed by 3-oxoacyl-[acyl-carrier protein] reductase: 125506325, 125510602, 125522248, 125527528, 125528081, 125538117, 125547681, 125549325.
23. (3R)-3-Hydroxytetradecanoyl-[acyl-carrier protein] => trans-Tetradec-2-enoyl-[acp]. (3R)-3-Hydroxytetradecanoyl-[acyl-carrier protein] <=> trans-Tetradec-2-enoyl-[acp] + H2O (R04568, EC 4.2.1.59). Catalysed by 3-hydroxyacyl-[acyl-carrier-protein] dehydratase: 125539151.
24. trans-Tetradec-2-enoyl-[acp] => Tetradecanoyl-[acp]. Tetradecanoyl-[acp] + NAD+ <=> trans-Tetradec-2-enoyl-[acp] + NADH + H+ (R04966, EC 1.3.1.9). Catalysed by enoyl-[acyl-carrier protein] reductase I: 125509018, 125509025, 125521786. Alternatively: Tetradecanoyl-[acp] + NADP+ <=> trans-Tetradec-2-enoyl-[acp] + NADPH + H+ (R04967, EC 1.3.1.10, 1.3.1.-). Catalysed by enoyl-[acyl-carrier protein] reductase I: 125509018, 125509025, 125521786; mitochondrial enoyl-[acyl-carrier protein] reductase / trans-2-enoyl-CoA reductase: 125508786, 125508791.
25. Tetradecanoyl-[acp] + Malonyl-[acyl-carrier protein] => 3-Oxohexadecanoyl-[acp]. Tetradecanoyl-[acp] + Malonyl-[acyl-carrier protein] <=> 3-Oxohexadecanoyl-[acp] + CO2 + Acyl-carrier protein (R04968, EC 2.3.1.179). Catalysed by 3-oxoacyl-[acyl-carrier-protein] synthase II: 125512163, 125521150, 125536300, 125538404, 125541088, 125541089, 125551257.
26. 3-Oxohexadecanoyl-[acp] => (3R)-3-Hydroxypalmitoyl-[acyl-carrier protein]. (3R)-3-Hydroxypalmitoyl-[acyl-carrier protein] + NADP+ <=> 3-Oxohexadecanoyl-[acp] + NADPH + H+ (R04543, EC 1.1.1.100). Catalysed by 3-oxoacyl-[acyl-carrier protein] reductase: 125506325, 125510602, 125522248, 125527528, 125528081, 125538117, 125547681, 125549325.
27. (3R)-3-Hydroxypalmitoyl-[acyl-carrier protein] => trans-Hexadec-2-enoyl-[acp]. (3R)-3-Hydroxypalmitoyl-[acyl-carrier protein] <=> trans-Hexadec-2-enoyl-[acp] + H2O (R04544, EC 4.2.1.59). Catalysed by 3-hydroxyacyl-[acyl-carrier-protein] dehydratase: 125539151.
28. trans-Hexadec-2-enoyl-[acp] => Hexadecanoyl-[acp]. Hexadecanoyl-[acp] + NAD+ <=> trans-Hexadec-2-enoyl-[acp] + NADH + H+ (R04969, EC 1.3.1.9). Catalysed by enoyl-[acyl-carrier protein] reductase I: 125509018, 125509025, 125521786. Alternatively: Hexadecanoyl-[acp] + NADP+ <=> trans-Hexadec-2-enoyl-[acp] + NADPH + H+ (R04970, EC 1.3.1.10, 1.3.1.-). Catalysed by enoyl-[acyl-carrier protein] reductase I: 125509018, 125509025, 125521786; mitochondrial enoyl-[acyl-carrier protein] reductase / trans-2-enoyl-CoA reductase: 125508786, 125508791.

beta-Oxidation (module M00087, complete in this genome):
1. Palmitoyl-CoA => trans-Hexadec-2-enoyl-CoA. Palmitoyl-CoA + FAD <=> trans-Hexadec-2-enoyl-CoA + FADH2 (R01279, EC 1.3.3.6, 1.3.8.7). Catalysed by acyl-CoA oxidase: 125519927, 125521056, 125521772, 125525032, ACX4 (125550419); acyl-CoA dehydrogenase: IBR3 (125535671).
2. trans-Hexadec-2-enoyl-CoA <=> (S)-3-Hydroxyhexadecanoyl-CoA. (S)-3-Hydroxyhexadecanoyl-CoA <=> trans-Hexadec-2-enoyl-CoA + H2O (R04738, EC 4.2.1.17). Catalysed by enoyl-CoA hydratase: ECHIA (125531014); enoyl-CoA hydratase/3-hydroxyacyl-CoA dehydrogenase: 125514708, 125515736, 125528060, 125530317, 125542670, 125542752.
3. (S)-3-Hydroxyhexadecanoyl-CoA <=> 3-Oxopalmitoyl-CoA. (S)-3-Hydroxyhexadecanoyl-CoA + NAD+ <=> 3-Oxopalmitoyl-CoA + NADH + H+ (R04737, EC 1.1.1.211, 1.1.1.35). Catalysed by enoyl-CoA hydratase/3-hydroxyacyl-CoA dehydrogenase: 125514708, 125515736, 125528060, 125530317, 125542670, 125542752.
4. 3-Oxopalmitoyl-CoA <=> Tetradecanoyl-CoA + Acetyl-CoA. Tetradecanoyl-CoA + Acetyl-CoA <=> CoA + 3-Oxopalmitoyl-CoA (R03991, EC 2.3.1.16). Catalysed by acetyl-CoA acyltransferase 1: 125508303, 125530907.
5. Tetradecanoyl-CoA => trans-Tetradec-2-enoyl-CoA. Tetradecanoyl-CoA + FAD <=> trans-Tetradec-2-enoyl-CoA + FADH2 (R03990, EC 1.3.3.6, 1.3.8.7). Catalysed by acyl-CoA oxidase: 125519927, 125521056, 125521772, 125525032, ACX4; acyl-CoA dehydrogenase: IBR3.
6. trans-Tetradec-2-enoyl-CoA <=> (S)-3-Hydroxytetradecanoyl-CoA. (S)-3-Hydroxytetradecanoyl-CoA <=> trans-Tetradec-2-enoyl-CoA + H2O (R04740, EC 4.2.1.17). Catalysed by enoyl-CoA hydratase: ECHIA; enoyl-CoA hydratase/3-hydroxyacyl-CoA dehydrogenase: 125514708, 125515736, 125528060, 125530317, 125542670, 125542752.
7. (S)-3-Hydroxytetradecanoyl-CoA <=> 3-Oxotetradecanoyl-CoA. (S)-3-Hydroxytetradecanoyl-CoA + NAD+ <=> 3-Oxotetradecanoyl-CoA + NADH (R04739, EC 1.1.1.211, 1.1.1.35). Catalysed by enoyl-CoA hydratase/3-hydroxyacyl-CoA dehydrogenase: 125514708, 125515736, 125528060, 125530317, 125542670, 125542752.
8. 3-Oxotetradecanoyl-CoA <=> Lauroyl-CoA + Acetyl-CoA. Lauroyl-CoA + Acetyl-CoA <=> CoA + 3-Oxotetradecanoyl-CoA (R03858, EC 2.3.1.16). Catalysed by acetyl-CoA acyltransferase 1: 125508303, 125530907.
9. Lauroyl-CoA => 2-trans-Dodecenoyl-CoA. Lauroyl-CoA + FAD <=> 2-trans-Dodecenoyl-CoA + FADH2 (R03857, EC 1.3.3.6, 1.3.8.7). Catalysed by acyl-CoA oxidase: 125519927, 125521056, 125521772, 125525032, ACX4; acyl-CoA dehydrogenase: IBR3.
10. 2-trans-Dodecenoyl-CoA <=> (S)-3-Hydroxydodecanoyl-CoA. (S)-3-Hydroxydodecanoyl-CoA <=> 2-trans-Dodecenoyl-CoA + H2O (R04170, EC 4.2.1.17). Catalysed by enoyl-CoA hydratase: ECHIA; enoyl-CoA hydratase/3-hydroxyacyl-CoA dehydrogenase: 125514708, 125515736, 125528060, 125530317, 125542670, 125542752.
11. (S)-3-Hydroxydodecanoyl-CoA <=> 3-Oxododecanoyl-CoA. (S)-3-Hydroxydodecanoyl-CoA + NAD+ <=> 3-Oxododecanoyl-CoA + NADH + H+ (R04741, EC 1.1.1.211, 1.1.1.35). Catalysed by enoyl-CoA hydratase/3-hydroxyacyl-CoA dehydrogenase: 125514708, 125515736, 125528060, 125530317, 125542670, 125542752.
12. 3-Oxododecanoyl-CoA <=> Decanoyl-CoA + Acetyl-CoA. Decanoyl-CoA + Acetyl-CoA <=> CoA + 3-Oxododecanoyl-CoA (R04742, EC 2.3.1.16). Catalysed by acetyl-CoA acyltransferase 1: 125508303, 125530907.
13. Decanoyl-CoA => trans-Dec-2-enoyl-CoA. Decanoyl-CoA + FAD <=> trans-Dec-2-enoyl-CoA + FADH2 (R04754, EC 1.3.3.6, 1.3.8.7). Catalysed by acyl-CoA oxidase: 125519927, 125521056, 125521772, 125525032, ACX4; acyl-CoA dehydrogenase: IBR3.
14. trans-Dec-2-enoyl-CoA <=> (S)-Hydroxydecanoyl-CoA. (S)-Hydroxydecanoyl-CoA <=> trans-Dec-2-enoyl-CoA + H2O (R04744, EC 4.2.1.17). Catalysed by enoyl-CoA hydratase: ECHIA; enoyl-CoA hydratase/3-hydroxyacyl-CoA dehydrogenase: 125514708, 125515736, 125528060, 125530317, 125542670, 125542752.
15. (S)-Hydroxydecanoyl-CoA <=> 3-Oxodecanoyl-CoA. (S)-Hydroxydecanoyl-CoA + NAD+ <=> 3-Oxodecanoyl-CoA + NADH + H+ (R04743, EC 1.1.1.211, 1.1.1.35). Catalysed by enoyl-CoA hydratase/3-hydroxyacyl-CoA dehydrogenase: 125514708, 125515736, 125528060, 125530317, 125542670, 125542752.
16. 3-Oxodecanoyl-CoA <=> Octanoyl-CoA + Acetyl-CoA. Octanoyl-CoA + Acetyl-CoA <=> CoA + 3-Oxodecanoyl-CoA (R03778, EC 2.3.1.16). Catalysed by acetyl-CoA acyltransferase 1: 125508303, 125530907.
17. Octanoyl-CoA => trans-Oct-2-enoyl-CoA. Octanoyl-CoA + FAD <=> trans-Oct-2-enoyl-CoA + FADH2 (R03777, EC 1.3.3.6, 1.3.8.7). Catalysed by acyl-CoA oxidase: 125519927, 125521056, 125521772, 125525032, ACX4; acyl-CoA dehydrogenase: IBR3.
18. trans-Oct-2-enoyl-CoA <=> (S)-3-Hydroxyoctanoyl-CoA. (S)-3-Hydroxyoctanoyl-CoA <=> trans-Oct-2-enoyl-CoA + H2O (R04746, EC 4.2.1.17). Catalysed by enoyl-CoA hydratase: ECHIA; enoyl-CoA hydratase/3-hydroxyacyl-CoA dehydrogenase: 125514708, 125515736, 125528060, 125530317, 125542670, 125542752.
19. (S)-3-Hydroxyoctanoyl-CoA <=> 3-Oxooctanoyl-CoA. (S)-3-Hydroxyoctanoyl-CoA + NAD+ <=> 3-Oxooctanoyl-CoA + NADH + H+ (R04745, EC 1.1.1.211, 1.1.1.35). Catalysed by enoyl-CoA hydratase/3-hydroxyacyl-CoA dehydrogenase: 125514708, 125515736, 125528060, 125530317, 125542670, 125542752.
20. 3-Oxooctanoyl-CoA <=> Hexanoyl-CoA + Acetyl-CoA. Hexanoyl-CoA + Acetyl-CoA <=> CoA + 3-Oxooctanoyl-CoA (R04747, EC 2.3.1.16). Catalysed by acetyl-CoA acyltransferase 1: 125508303, 125530907.
21. Hexanoyl-CoA => trans-Hex-2-enoyl-CoA. Hexanoyl-CoA + FAD <=> trans-Hex-2-enoyl-CoA + FADH2 (R04751, EC 1.3.3.6, 1.3.8.7). Catalysed by acyl-CoA oxidase: 125519927, 125521056, 125521772, 125525032, ACX4; acyl-CoA dehydrogenase: IBR3.
22. trans-Hex-2-enoyl-CoA <=> (S)-Hydroxyhexanoyl-CoA. (S)-Hydroxyhexanoyl-CoA <=> trans-Hex-2-enoyl-CoA + H2O (R04749, EC 4.2.1.17). Catalysed by enoyl-CoA hydratase: ECHIA; enoyl-CoA hydratase/3-hydroxyacyl-CoA dehydrogenase: 125514708, 125515736, 125528060, 125530317, 125542670, 125542752.
23. (S)-Hydroxyhexanoyl-CoA <=> 3-Oxohexanoyl-CoA. (S)-Hydroxyhexanoyl-CoA + NAD+ <=> 3-Oxohexanoyl-CoA + NADH + H+ (R04748, EC 1.1.1.211, 1.1.1.35). Catalysed by enoyl-CoA hydratase/3-hydroxyacyl-CoA dehydrogenase: 125514708, 125515736, 125528060, 125530317, 125542670, 125542752.
24. 3-Oxohexanoyl-CoA <=> Butanoyl-CoA + Acetyl-CoA. Acetyl-CoA + Butanoyl-CoA <=> CoA + 3-Oxohexanoyl-CoA (R01177, EC 2.3.1.16, 2.3.1.9). Catalysed by acetyl-CoA C-acetyltransferase: 125507025, 125527965; acetyl-CoA acyltransferase 1: 125508303, 125530907.
25. Butanoyl-CoA <=> Crotonoyl-CoA. Butanoyl-CoA + FAD <=> FADH2 + Crotonoyl-CoA (R01175, EC 1.3.3.6, 1.3.8.7). Catalysed by acyl-CoA oxidase: 125519927, 125521056, 125521772, 125525032, ACX4; acyl-CoA dehydrogenase: IBR3.
26. Crotonoyl-CoA <=> (S)-3-Hydroxybutanoyl-CoA. (S)-3-Hydroxybutanoyl-CoA <=> Crotonoyl-CoA + H2O (R03026, EC 4.2.1.17). Catalysed by enoyl-CoA hydratase: ECHIA; enoyl-CoA hydratase/3-hydroxyacyl-CoA dehydrogenase: 125514708, 125515736, 125528060, 125530317, 125542670, 125542752.
27. (S)-3-Hydroxybutanoyl-CoA <=> Acetoacetyl-CoA. (S)-3-Hydroxybutanoyl-CoA + NAD+ <=> Acetoacetyl-CoA + NADH + H+ (R01975, EC 1.1.1.35). Catalysed by enoyl-CoA hydratase/3-hydroxyacyl-CoA dehydrogenase: 125514708, 125515736, 125528060, 125530317, 125542670, 125542752.
28. Acetoacetyl-CoA <=> Acetyl-CoA. 2 Acetyl-CoA <=> CoA + Acetoacetyl-CoA (R00238, EC 2.3.1.16, 2.3.1.9). Catalysed by acetyl-CoA C-acetyltransferase: 125507025, 125527965; acetyl-CoA acyltransferase 1: 125508303, 125530907.

Fatty acid biosynthesis, initiation (module M00082, complete in this genome):
1. Acetyl-CoA => Malonyl-CoA. ATP + Acetyl-CoA + HCO3- <=> ADP + Orthophosphate + Malonyl-CoA (R00742, EC 6.4.1.2). Catalysed by acetyl-CoA carboxylase / biotin carboxylase 1: 125529656, 125535388, 125546037.
2. Malonyl-CoA => Malonyl-[acyl-carrier protein]. Malonyl-CoA + Acyl-carrier protein <=> CoA + Malonyl-[acyl-carrier protein] (R01626, EC 2.3.1.39). Catalysed by [acyl-carrier-protein] S-malonyltransferase: EMB3147 (125551970).
3. From the substrate of step 1: Acetyl-CoA => Acetyl-[acyl-carrier protein]. Reaction R01624. No gene is listed for this step.
4. Acetyl-[acyl-carrier protein] + Malonyl-[acyl-carrier protein] => Acetoacetyl-[acp]. Reaction R04355 (125512163, 125521150, 125536300, 125538404, 125541088, 125541089, 125551257), as in step 1 of module M00083.
* Alternative to steps 3-4: Acetyl-CoA + Malonyl-[acyl-carrier protein] => Acetoacetyl-[acp]. Acetyl-CoA + Malonyl-[acyl-carrier protein] <=> Acetoacetyl-[acp] + CoA + CO2 (R10707, EC 2.3.1.180). Catalysed by 3-oxoacyl-[acyl-carrier-protein] synthase III: 125540187.

beta-Oxidation, peroxisome, VLCFA (module M00861, partly present):
1. (6Z,9Z,12Z,15Z,18Z,21Z)-Tetracosahexaenoyl-CoA => (2E,6Z,9Z,12Z,15Z,18Z,21Z)-Tetracosaheptaenoyl-CoA. (6Z,9Z,12Z,15Z,18Z,21Z)-Tetracosahexaenoyl-CoA + Oxygen <=> (2E,6Z,9Z,12Z,15Z,18Z,21Z)-Tetracosaheptaenoyl-CoA + Hydrogen peroxide (R07934, EC 1.3.3.6). Catalysed by acyl-CoA oxidase: 125519927, 125521056, 125521772, 125525032, ACX4.
2. (2E,6Z,9Z,12Z,15Z,18Z,21Z)-Tetracosaheptaenoyl-CoA => (3R,6Z,9Z,12Z,15Z,18Z,21Z)-3-Hydroxytetracosahexaenoyl-CoA. Reaction R07935. No gene is listed for this step.
3. (3R,6Z,9Z,12Z,15Z,18Z,21Z)-3-Hydroxytetracosahexaenoyl-CoA => (6Z,9Z,12Z,15Z,18Z,21Z)-3-Oxotetracosahexaenoyl-CoA. Reaction R07936. No gene is listed for this step.
4. (6Z,9Z,12Z,15Z,18Z,21Z)-3-Oxotetracosahexaenoyl-CoA => (4Z,7Z,10Z,13Z,16Z,19Z)-Docosahexaenoyl-CoA. (4Z,7Z,10Z,13Z,16Z,19Z)-Docosahexaenoyl-CoA + Acetyl-CoA <=> CoA + (6Z,9Z,12Z,15Z,18Z,21Z)-3-Oxotetracosahexaenoyl-CoA (R07937, EC 2.3.1.16). Catalysed by acetyl-CoA acyltransferase 1: 125508303, 125530907.
5. New starting compound: (6Z,9Z,12Z,15Z,18Z)-Tetracosapentaenoyl-CoA => (2E,6Z,9Z,12Z,15Z,18Z)-Tetracosahexaenoyl-CoA. (6Z,9Z,12Z,15Z,18Z)-Tetracosapentaenoyl-CoA + Oxygen <=> (2E,6Z,9Z,12Z,15Z,18Z)-Tetracosahexaenoyl-CoA + Hydrogen peroxide (R07950, EC 1.3.3.6). Catalysed by acyl-CoA oxidase: 125519927, 125521056, 125521772, 125525032, ACX4.
6. (2E,6Z,9Z,12Z,15Z,18Z)-Tetracosahexaenoyl-CoA => (3R,6Z,9Z,12Z,15Z,18Z)-3-Hydroxytetracosapentaenoyl-CoA. Reaction R07951. No gene is listed for this step.
7. (3R,6Z,9Z,12Z,15Z,18Z)-3-Hydroxytetracosapentaenoyl-CoA => (6Z,9Z,12Z,15Z,18Z)-3-Oxotetracosapentaenoyl-CoA. Reaction R07952. No gene is listed for this step.
8. (6Z,9Z,12Z,15Z,18Z)-3-Oxotetracosapentaenoyl-CoA => (4Z,7Z,10Z,13Z,16Z)-Docosapentaenoyl-CoA. (4Z,7Z,10Z,13Z,16Z)-Docosapentaenoyl-CoA + Acetyl-CoA <=> CoA + (6Z,9Z,12Z,15Z,18Z)-3-Oxotetracosapentaenoyl-CoA (R07953, EC 2.3.1.16). Catalysed by acetyl-CoA acyltransferase 1: 125508303, 125530907.

Further reactions:
* trans-Hex-2-enoyl-CoA => Hexanoyl-CoA. trans-Hex-2-enoyl-CoA + NADPH + H+ <=> Hexanoyl-CoA + NADP+ (R06985, EC 1.3.1.38). Catalysed by mitochondrial enoyl-[acyl-carrier protein] reductase / trans-2-enoyl-CoA reductase: 125508786, 125508791.
* trans-Oct-2-enoyl-CoA => Octanoyl-CoA. Octanoyl-CoA + NADP+ <=> trans-Oct-2-enoyl-CoA + NADPH + H+ (R03776, EC 1.3.1.38). Catalysed by mitochondrial enoyl-[acyl-carrier protein] reductase / trans-2-enoyl-CoA reductase: 125508786, 125508791.
* trans-Dec-2-enoyl-CoA => Decanoyl-CoA. Decanoyl-CoA + NADP+ <=> trans-Dec-2-enoyl-CoA + NADPH + H+ (R04753, EC 1.3.1.38). Catalysed by mitochondrial enoyl-[acyl-carrier protein] reductase / trans-2-enoyl-CoA reductase: 125508786, 125508791.
* 2-trans-Dodecenoyl-CoA => Lauroyl-CoA. Lauroyl-CoA + NADP+ <=> 2-trans-Dodecenoyl-CoA + NADPH + H+ (R03856, EC 1.3.1.38). Catalysed by mitochondrial enoyl-[acyl-carrier protein] reductase / trans-2-enoyl-CoA reductase: 125508786, 125508791.
* trans-Tetradec-2-enoyl-CoA => Tetradecanoyl-CoA. Tetradecanoyl-CoA + NADP+ <=> trans-Tetradec-2-enoyl-CoA + NADPH + H+ (R03989, EC 1.3.1.38). Catalysed by mitochondrial enoyl-[acyl-carrier protein] reductase / trans-2-enoyl-CoA reductase: 125508786, 125508791.
* trans-Hexadec-2-enoyl-CoA => Palmitoyl-CoA. Palmitoyl-CoA + NADP+ <=> trans-Hexadec-2-enoyl-CoA + NADPH + H+ (R01278, EC 1.3.1.38). Catalysed by mitochondrial enoyl-[acyl-carrier protein] reductase / trans-2-enoyl-CoA reductase: 125508786, 125508791.
* Hexadecanoic acid => Palmitoyl-CoA. ATP + Hexadecanoic acid + CoA <=> AMP + Palmitoyl-CoA + Diphosphate (R01280, EC 6.2.1.3). Catalysed by long-chain-fatty-acid---CoA ligase: 125506984, 125508605, LACS8 (125508917), 125523187, 125526642, LACS2 (125527801), 125528745, 125544259, 125547023, 125550957, 125551037, 125551038, 125553146, 125553147.
* Hexadecanoyl-[acp] => Hexadecanoic acid. Hexadecanoyl-[acp] + H2O <=> Acyl-carrier protein + Hexadecanoic acid (R01706, EC 3.1.2.14). Catalysed by fatty acyl-ACP thioesterase B: 125521347, FATB (125525935).
* Hexadecanoyl-[acp] => 3-Oxostearoyl-[acp]. Hexadecanoyl-[acp] + Malonyl-[acyl-carrier protein] <=> 3-Oxostearoyl-[acp] + Acyl-carrier protein + CO2 (R07762, EC 2.3.1.179). Catalysed by 3-oxoacyl-[acyl-carrier-protein] synthase II: 125512163, 125521150, 125536300, 125538404, 125541088, 125541089, 125551257.
* 3-Oxostearoyl-[acp] => (3R)-3-Hydroxyoctadecanoyl-[acyl-carrier protein]. 3-Oxostearoyl-[acp] + NADPH + H+ <=> (3R)-3-Hydroxyoctadecanoyl-[acyl-carrier protein] + NADP+ (R07763, EC 1.1.1.100). Catalysed by 3-oxoacyl-[acyl-carrier protein] reductase: 125506325, 125510602, 125522248, 125527528, 125528081, 125538117, 125547681, 125549325.
* (3R)-3-Hydroxyoctadecanoyl-[acyl-carrier protein] => (2E)-Octadecenoyl-[acp]. (3R)-3-Hydroxyoctadecanoyl-[acyl-carrier protein] <=> (2E)-Octadecenoyl-[acp] + H2O (R07764, EC 2.3.1.-, 4.2.1.-). Catalysed by 3-hydroxyacyl-[acyl-carrier-protein] dehydratase: 125539151.
* (2E)-Octadecenoyl-[acp] => Octadecanoyl-[acyl-carrier protein]. (2E)-Octadecenoyl-[acp] + NADH + H+ <=> Octadecanoyl-[acyl-carrier protein] + NAD+ (R07765, EC 1.3.1.9). Catalysed by enoyl-[acyl-carrier protein] reductase I: 125509018, 125509025, 125521786.
* Links Octadecanoyl-[acyl-carrier protein] and Oleoyl-[acyl-carrier protein]. Octadecanoyl-[acyl-carrier protein] + 2 Reduced ferredoxin + Oxygen + 2 H+ <=> Oleoyl-[acyl-carrier protein] + 2 Oxidized ferredoxin + 2 H2O (R03370, EC 1.14.19.2). Catalysed by acyl-[acyl-carrier protein] desaturase: 125508335, 125509539, 125509540, 125524145, 125531430, 125534871, 125534873, 125535415, 125535418, 125535419, 125535423, 125535425, 125535426, 125537751, 125545606, 125545688, 125545742, 125545743, 125554427.
* Palmitoyl-CoA => Hexadecanoic acid. Palmitoyl-CoA + H2O <=> CoA + Hexadecanoic acid (R01274, EC 3.1.2.22). Catalysed by palmitoyl-protein thioesterase: LOC125511485 (125511485), LOC125511599 (125511599), LOC125513765 (125513765).
* 3-Oxostearoyl-CoA => 3-Hydroxyoctadecanoyl-CoA. 3-Oxostearoyl-CoA + NADPH + H+ <=> 3-Hydroxyoctadecanoyl-CoA + NADP+ (R07759, EC 1.1.1.330). Catalysed by 17beta-estradiol 17-dehydrogenase / very-long-chain 3-oxoacyl-CoA reductase: 125507136, 125513367, 125521408, 125523668, 125524540, 125530853, 125533657, 125533658, 125534205, 125553974.
* 3-Hydroxyoctadecanoyl-CoA => (2E)-Octadecenoyl-CoA. 3-Hydroxyoctadecanoyl-CoA <=> (2E)-Octadecenoyl-CoA + H2O (R07760, EC 4.2.1.134). Catalysed by very-long-chain (3R)-3-hydroxyacyl-CoA dehydratase: 125520823, 125527398, 125528804, 125530533, 125542660, 125546370.
* (2E)-Octadecenoyl-CoA => Stearoyl-CoA. (2E)-Octadecenoyl-CoA + NADPH + H+ <=> Stearoyl-CoA + NADP+ (R07761, EC 1.3.1.93). Catalysed by very-long-chain enoyl-CoA reductase: CER10 (125542658).
* Links Oleoyl-CoA and Linoleoyl-CoA. Oleoyl-CoA + 2 Ferrocytochrome b5 + Oxygen + 2 H+ <=> Linoleoyl-CoA + 2 Ferricytochrome b5 + 2 H2O (R11043, EC 1.14.19.6). Catalysed by omega-6 fatty acid desaturase / acyl-lipid omega-6 desaturase (Delta-12 desaturase): 125512392, 125512434, FAD2 (125514359), 125514360.
* Malonate => Malonyl-CoA. ATP + Malonate + CoA <=> AMP + Diphosphate + Malonyl-CoA (R12300, EC 6.2.1.76, 6.2.1.-). Catalysed by malonyl-CoA/methylmalonyl-CoA synthetase: 125528198, AAE13 (125544837).

Modules complete in this genome:
* beta-Oxidation, acyl-CoA synthesis (M00086)
* Fatty acid elongation in endoplasmic reticulum (M00415)
* Fatty acid biosynthesis, initiation (M00082)
* Fatty acid biosynthesis, elongation (M00083)
* beta-Oxidation (M00087)
